lane122s000601_bin.9.p (franciscozorrilla/soil_auxo): Glycine, serine and threonine metabolism
Organism: an organism or community that the file does not name
3 reactions and 1 gene.
The model file names no subsystems; reactions are grouped by the subsystem or pathway that their identifiers have in BiGG, VMH, KEGG or MetaCyc, so a group may be only a fragment of its pathway.

- Glycine + H+ + Succinyl-CoA <-> 5-Amino-4-oxopentanoate + CO2 + CoA in the cytosol. ALAS, no gene assigned.
- Hydrogen sulfide + L-Serine <-> L-Cysteine + H2O in the cytosol. L-cysteine (EC 4.2.1.22, 4.4.1.1), no gene assigned.
- Glycine + H+ + Lipoylprotein S2X -> S Aminomethyldihydrolipoylprotein CH6NS2X + CO2 in the cytosol. Glycine-cleavage complex (EC 1.4.4.2), encoded by NODE_235_length_2220_cov_1_791414_2.